One subsystem of L_salivarius (behzadk/ParaGEM), a genome-scale metabolic model of an organism or community that the file does not name: 6 reactions and 8 genes.
The model file names no subsystems; reactions are grouped by the subsystem or pathway that their identifiers have in BiGG, VMH, KEGG or MetaCyc, so a group may be only a fragment of its pathway.

1. Alanine racemase, EC 5.1.1.1
   L-Alanine <-> D-Alanine  (cytosol)
   Genes: KRM67943_1

2. Aspartate semialdehyde dehydrogenase  irreversible, EC 1.2.1.11
   4-Phospho-L-aspartate + H+ + NADPH -> L-Aspartate 4-semialdehyde + NADP+ + Phosphate  (cytosol)
   Genes: KRM69008_1

3. L-asparaginase, EC 3.5.1.38
   L-Asparagine + H2O -> L-Aspartate + Ammonium  (cytosol)
   Genes: KRM70707_1

4. Asparagine synthase (glutamine-hydrolysing), EC 6.3.5.4
   L-Aspartate + ATP + L-Glutamine + H2O -> AMP + L-Asparagine + L-Glutamate + H+ + Diphosphate  (cytosol)
   Genes: KRM69781_1 or KRM70962_1

5. Aspartate transaminase, EC 2.6.1.1
   2-Oxoglutarate + L-Aspartate <-> L-Glutamate + Oxaloacetate  (cytosol)
   Genes: KRM69492_1 or KRM70941_1

6. Asparagine synthetase, EC 6.3.1.1
   L-Aspartate + ATP + Ammonium -> AMP + L-Asparagine + H+ + Diphosphate  (cytosol)
   Genes: KRM69971_1

Genes: KRM67943_1, KRM69008_1, KRM70707_1, KRM69781_1, KRM70962_1, KRM69971_1, KRM69492_1, KRM70941_1

Subsystem: Alanine and Aspartate Metabolism